Path2Models BMID000000140239: Fatty acid biosynthesis
Organism: Pseudomonas fluorescens (strain Pf-5 / ATCC BAA-477)
43 reactions and 33 genes.
The model assigns no subsystems; reactions are grouped by the KEGG pathway of their KEGG reaction, so a group may be only a fragment of its pathway. Arrows are two-way because the pipeline did not curate directions.

reaction | equation | compartment | EC | gene rule | PMID
MNXR1839_i: R07765 | H(+) + NADH(2-) + (2E)-Octadecenoyl-[acp] ⇌ Octadecanoyl-[acyl-carrier protein] + NAD(+) | intracellular | 1.3.1.93 | PFL_3306 | -
MNXR1835_i: Hexadecanoyl-[acyl-carrier protein]:malonyl-CoA C-acyltransferase(decarboxylating, oxoacyl- and enoyl-reducing) | H(+) + NADH(2-) + trans-Hexadec-2-enoyl-[acp] ⇌ NAD(+) + palmitoyl-[acyl-carrier protein] | intracellular | 1.3.1.9, 2.3.1.86 | PFL_3306 | -
MNXR36453_i: R07762 | CO(2) + 3-Oxostearoyl-[acp] + holo-[acyl-carrier protein] ⇌ carboxyacetyl-[acyl-carrier protein] + palmitoyl-[acyl-carrier protein] | intracellular | 2.3.1.179, 2.3.1.199, 2.3.1.41 | PFL_0461 or PFL_1798 or PFL_3434 or PFL_0464 or PFL_1736 or PFL_3001 | -
MNXR1836_i: Hexadecanoyl-[acyl-carrier protein:malonyl-CoA C-acyltransferase(decarboxylating, oxoacyl- and enoyl-reducing and thioester-hydrolysing) | H(+) + trans-Hexadec-2-enoyl-[acp] + NADPH ⇌ NADP(+) + palmitoyl-[acyl-carrier protein] | intracellular | 1.3.1.10, 2.3.1.85 | PFL_3306 | -
MNXR192_i: R07763 | H(+) + 3-Oxostearoyl-[acp] + NADPH ⇌ 3-Hydroxyoctadecanoyl-[acp] + NADP(+) | intracellular | 1.1.1.100 | PFL_0252 or PFL_0462 or PFL_0705 or PFL_1364 or PFL_1796 or PFL_1850 or PFL_2940 or PFL_3223 or PFL_3647 or PFL_4842 | -
MNXR148_i: R07764 | H2O + (2E)-Octadecenoyl-[acp] ⇌ 3-Hydroxyoctadecanoyl-[acp] | intracellular | 4.2.1.134 | PFL_1187 | -
MNXR190_i: (3R)-3-Hydroxypalmitoyl-[acyl-carrier-protein]:NADP+ oxidoreductase | H(+) + 3-oxopalmitoyl-[acyl-carrier protein] + NADPH ⇌ (3R)-3-Hydroxypalmitoyl-[acyl-carrier protein] + NADP(+) | intracellular | 1.1.1.100, 2.3.1.85, 2.3.1.86 | PFL_0252 or PFL_0462 or PFL_0705 or PFL_1364 or PFL_1796 or PFL_1850 or PFL_2940 or PFL_3223 or PFL_3647 or PFL_4842 | -
MNXR146_i: (3R)-3-Hydroxypalmitoyl-[acyl-carrier-protein] hydro-lyase | H2O + trans-Hexadec-2-enoyl-[acp] ⇌ (3R)-3-Hydroxypalmitoyl-[acyl-carrier protein] | intracellular | 2.3.1.85, 2.3.1.86, 4.2.1.59, 4.2.1.61 | PFL_1187 or PFL_1737 | -
MNXR188_i: (3R)-3-Hydroxytetradecanoyl-[acyl-carrier-protein]:NADP+ oxidoreductase | H(+) + 3-Oxotetradecanoyl-[acp] + NADPH ⇌ (3R)-3-Hydroxytetradecanoyl-[acyl-carrier protein] + NADP(+) | intracellular | 1.1.1.100, 2.3.1.85, 2.3.1.86 | PFL_0252 or PFL_0462 or PFL_0705 or PFL_1364 or PFL_1796 or PFL_1850 or PFL_2940 or PFL_3223 or PFL_3647 or PFL_4842 | -
MNXR144_i: (3R)-3-Hydroxypalmitoyl-[acyl-carrier-protein] hydro-lyase | H2O + trans-Tetradec-2-enoyl-[acp] ⇌ (3R)-3-Hydroxytetradecanoyl-[acyl-carrier protein] | intracellular | 2.3.1.85, 2.3.1.86, 4.2.1.59, 4.2.1.61 | PFL_1187 or PFL_1737 | -
MNXR186_i: (3R)-3-Hydroxydodecanoyl-[acyl-carrier-protein]:NADP+ oxidoreductase | H(+) + 3-Oxododecanoyl-[acp] + NADPH ⇌ (R)-3-Hydroxydodecanoyl-[acp] + NADP(+) | intracellular | 1.1.1.100, 2.3.1.85, 2.3.1.86 | PFL_0252 or PFL_0462 or PFL_0705 or PFL_1364 or PFL_1796 or PFL_1850 or PFL_2940 or PFL_3223 or PFL_3647 or PFL_4842 | -
MNXR142_i: (3R)-3-Hydroxybutanoyl-[acyl-carrier-protein] hydro-lyase | H2O + trans-Dodec-2-enoyl-[acp] ⇌ (R)-3-Hydroxydodecanoyl-[acp] | intracellular | 2.3.1.85, 2.3.1.86, 4.2.1.58, 4.2.1.59, 4.2.1.60, 4.2.1.61 | PFL_1187 or PFL_1737 | -
MNXR185_i: (3R)-3-Hydroxydecanoyl-[acyl-carrier-protein]:NADP+ oxidoreductase | H(+) + 3-Oxodecanoyl-[acp] + NADPH ⇌ (3R)-3-Hydroxydecanoyl-[acyl-carrier protein] + NADP(+) | intracellular | 1.1.1.100, 2.3.1.85, 2.3.1.86 | PFL_0252 or PFL_0462 or PFL_0705 or PFL_1364 or PFL_1796 or PFL_1850 or PFL_2940 or PFL_3223 or PFL_3647 or PFL_4842 | -
MNXR141_i: (3R)-3-Hydroxybutanoyl-[acyl-carrier-protein] hydro-lyase | H2O + trans-Dec-2-enoyl-[acp] ⇌ (3R)-3-Hydroxydecanoyl-[acyl-carrier protein] | intracellular | 2.3.1.85, 2.3.1.86, 4.2.1.58, 4.2.1.59, 4.2.1.60, 4.2.1.61 | PFL_1187 or PFL_1737 | -
MNXR196_i: (3R)-3-Hydroxyoctanoyl-[acyl-carrier-protein]:NADP+ oxidoreductase | H(+) + 3-Oxooctanoyl-[acp] + NADPH ⇌ (3R)-3-Hydroxyoctanoyl-[acyl-carrier protein] + NADP(+) | intracellular | 1.1.1.100, 2.3.1.85, 2.3.1.86 | PFL_0252 or PFL_0462 or PFL_0705 or PFL_1364 or PFL_1796 or PFL_1850 or PFL_2940 or PFL_3223 or PFL_3647 or PFL_4842 | -
MNXR152_i: (3R)-3-Hydroxybutanoyl-[acyl-carrier-protein] hydro-lyase | H2O + trans-Oct-2-enoyl-[acp] ⇌ (3R)-3-Hydroxyoctanoyl-[acyl-carrier protein] | intracellular | 2.3.1.85, 2.3.1.86, 4.2.1.58, 4.2.1.59, 4.2.1.61 | PFL_1187 or PFL_1737 | -
MNXR195_i: (3R)-3-Hydroxyhexanoyl-[acyl-carrier-protein]:NADP+ oxidoreductase | H(+) + 3-Oxohexanoyl-[acp] + NADPH ⇌ (R)-3-Hydroxyhexanoyl-[acp] + NADP(+) | intracellular | 1.1.1.100, 2.3.1.85, 2.3.1.86 | PFL_0252 or PFL_0462 or PFL_0705 or PFL_1364 or PFL_1796 or PFL_1850 or PFL_2940 or PFL_3223 or PFL_3647 or PFL_4842 | -
MNXR151_i: (3R)-3-Hydroxybutanoyl-[acyl-carrier-protein] hydro-lyase | H2O + trans-Hex-2-enoyl-[acp] ⇌ (R)-3-Hydroxyhexanoyl-[acp] | intracellular | 2.3.1.85, 2.3.1.86, 4.2.1.58, 4.2.1.59 | PFL_1187 or PFL_1737 | -
MNXR15709_i: (3R)-3-Hydroxybutanoyl-[acyl-carrier protein]:NADP+ oxidoreductase | H(+) + acetoacetyl-[acyl-carrier protein] + NADPH ⇌ NADP(+) + (3R)-3-Hydroxybutanoyl-[acyl-carrier protein] | intracellular | 1.1.1.100, 2.3.1.85, 2.3.1.86 | PFL_0252 or PFL_0462 or PFL_0705 or PFL_1364 or PFL_1796 or PFL_1850 or PFL_2940 or PFL_3223 or PFL_3647 or PFL_4842 | -
MNXR7646_i: (3R)-3-Hydroxybutanoyl-[acyl-carrier-protein] hydro-lyase | H2O + But-2-enoyl-[acyl-carrier protein] ⇌ (3R)-3-Hydroxybutanoyl-[acyl-carrier protein] | intracellular | 4.2.1.58, 4.2.1.59 | PFL_1187 or PFL_1737 | -
MNXR1832_i: Tetradecanoyl-[acyl-carrier protein]:malonyl-CoA C-acyltransferase(decarboxylating, oxoacyl- and enoyl-reducing and thioester-hydrolysing) | H(+) + trans-Tetradec-2-enoyl-[acp] + NADPH ⇌ NADP(+) + myristoyl-[acyl-carrier protein] | intracellular | 1.3.1.10, 2.3.1.85 | PFL_3306 | -
MNXR36129_i: Tetradecanoyl-[acyl-carrier protein]:malonyl-[acyl-carrier-protein] C-acyltransferase (decarboxylating) | CO(2) + 3-oxopalmitoyl-[acyl-carrier protein] + holo-[acyl-carrier protein] ⇌ carboxyacetyl-[acyl-carrier protein] + myristoyl-[acyl-carrier protein] | intracellular | 2.3.1.179, 2.3.1.180, 2.3.1.41, 2.3.1.85, 2.3.1.86 | PFL_0461 or PFL_1798 or PFL_3434 or PFL_0464 or PFL_1736 or PFL_3001 | -
MNXR36022_i: Acyl-[acyl-carrier-protein]:malonyl-[acyl-carrier-protein] C-acyltransferase (decarboxylating) | acetyl-[acyl-carrier protein] + carboxyacetyl-[acyl-carrier protein] ⇌ acetoacetyl-[acyl-carrier protein] + CO(2) + holo-[acyl-carrier protein] | intracellular | 2.3.1.179, 2.3.1.180, 2.3.1.41, 2.3.1.85, 2.3.1.86 | PFL_1626 or PFL_1657 or PFL_6132 or PFL_0464 or PFL_1736 or PFL_3001 or PFL_0461 or PFL_1798 or PFL_3434 | -
MNXR35617_i: acetyl-CoA:[acyl-carrier-protein] S-acetyltransferase | CoA + acetyl-[acyl-carrier protein] ⇌ acetyl-CoA(4-) + holo-[acyl-carrier protein] | intracellular | 2.3.1.179, 2.3.1.180, 2.3.1.38, 2.3.1.41, 2.3.1.85, 2.3.1.86 | PFL_1626 or PFL_1657 or PFL_6132 | -
MNXR54913_i: dodecanoyl-[acyl-carrier-protein]:malonyl-[acyl-carrier-protein] C-acyltransferase (decarboxylating) | CO(2) + 3-Oxotetradecanoyl-[acp] + holo-[acyl-carrier protein] ⇌ carboxyacetyl-[acyl-carrier protein] + a dodecanoyl-[acp] | intracellular | 2.3.1.179, 2.3.1.180, 2.3.1.41, 2.3.1.85, 2.3.1.86 | PFL_0461 or PFL_1798 or PFL_3434 or PFL_0464 or PFL_1736 or PFL_3001 | -
MNXR55308_i: Dodecanoyl-[acyl-carrier protein]:malonyl-CoA C-acyltransferase(decarboxylating, oxoacyl- and enoyl-reducing) | H(+) + NADH(2-) + trans-Dodec-2-enoyl-[acp] ⇌ a dodecanoyl-[acp] + NAD(+) | intracellular | 1.3.1.9, 2.3.1.86 | PFL_3306 | -
MNXR55309_i: Dodecanoyl-[acyl-carrier protein]: malonyl-CoA C-acyltransferase(decarboxylating, oxoacyl- and enoyl-reducing and thioester-hydrolysing) | H(+) + trans-Dodec-2-enoyl-[acp] + NADPH ⇌ NADP(+) + a dodecanoyl-[acp] | intracellular | 1.3.1.10, 2.3.1.85 | PFL_3306 | -
MNXR1826_i: Decanoyl-[acyl-carrier protein]:malonyl-CoA C-acyltransferase(decarboxylating, oxoacyl- and enoyl-reducing and thioester-hydrolysing) | H(+) + trans-Dec-2-enoyl-[acp] + NADPH ⇌ decanoyl-[acyl-carrier protein] + NADP(+) | intracellular | 1.3.1.10, 2.3.1.85 | PFL_3306 | -
MNXR36128_i: Decanoyl-[acyl-carrier protein]:malonyl-[acyl-carrier-protein] C-acyltransferase (decarboxylating) | CO(2) + 3-Oxododecanoyl-[acp] + holo-[acyl-carrier protein] ⇌ decanoyl-[acyl-carrier protein] + carboxyacetyl-[acyl-carrier protein] | intracellular | 2.3.1.179, 2.3.1.180, 2.3.1.41, 2.3.1.85, 2.3.1.86 | PFL_0461 or PFL_1798 or PFL_3434 or PFL_0464 or PFL_1736 or PFL_3001 | -
MNXR1825_i: Decanoyl-[acyl-carrier protein]:malonyl-CoA C-acyltransferase(decarboxylating, oxoacyl- and enoyl-reducing) | H(+) + NADH(2-) + trans-Dec-2-enoyl-[acp] ⇌ decanoyl-[acyl-carrier protein] + NAD(+) | intracellular | 1.3.1.9, 2.3.1.86 | PFL_3306 | -
MNXR1831_i: Tetradecanoyl-[acyl-carrier protein]:malonyl-CoA C-acyltransferase(decarboxylating, oxoacyl- and enoyl-reducing) | H(+) + NADH(2-) + trans-Tetradec-2-enoyl-[acp] ⇌ myristoyl-[acyl-carrier protein] + NAD(+) | intracellular | 1.3.1.9, 2.3.1.86 | PFL_3306 | -
MNXR1847_i: Octanoyl-[acyl-carrier protein]:malonyl-CoA C-acyltransferase(decarboxylating, oxoacyl- and enoyl-reducing) | H(+) + NADH(2-) + trans-Oct-2-enoyl-[acp] ⇌ NAD(+) + octanoyl-[acyl-carrier protein] | intracellular | 1.3.1.9, 2.3.1.86 | PFL_3306 | -
MNXR1845_i: Hexanoyl-[acyl-carrier protein]:malonyl-CoA C-acyltransferase(decarboxylating, oxoacyl- and enoyl-reducing) | H(+) + NADH(2-) + trans-Hex-2-enoyl-[acp] ⇌ Hexanoyl-[acp] + NAD(+) | intracellular | 1.3.1.9, 2.3.1.86 | PFL_3306 | -
MNXR36126_i: hexanoyl-[acyl-carrier protein]:malonyl-[acyl-carrier-protein] C-acyltransferase (decarboxylating) | CO(2) + 3-Oxooctanoyl-[acp] + holo-[acyl-carrier protein] ⇌ carboxyacetyl-[acyl-carrier protein] + Hexanoyl-[acp] | intracellular | 2.3.1.179, 2.3.1.180, 2.3.1.41, 2.3.1.85, 2.3.1.86 | PFL_0461 or PFL_1798 or PFL_3434 or PFL_0464 or PFL_1736 or PFL_3001 | -
MNXR1846_i: Hexanoyl-[acyl-carrier protein]:oxoacyl- and enoyl-reducing and thioester-hydrolysing) | H(+) + trans-Hex-2-enoyl-[acp] + NADPH ⇌ Hexanoyl-[acp] + NADP(+) | intracellular | 1.3.1.10, 2.3.1.85 | PFL_3306 | -
MNXR1848_i: Octanoyl-[acyl-carrier protein]:malonyl-CoA C-acyltransferase(decarboxylating, oxoacyl- and enoyl-reducing and thioester-hydrolysing) | H(+) + trans-Oct-2-enoyl-[acp] + NADPH ⇌ NADP(+) + octanoyl-[acyl-carrier protein] | intracellular | 1.3.1.10, 2.3.1.85 | PFL_3306 | -
MNXR1844_i: Butyryl-[acyl-carrier protein]:malonyl-CoA C-acyltransferase(decarboxylating, oxoacyl- and enoyl-reducing and thioester-hydrolysing) | H(+) + But-2-enoyl-[acyl-carrier protein] + NADPH ⇌ Butyryl-[acp] + NADP(+) | intracellular | 1.3.1.10 | PFL_3306 | -
MNXR36125_i: butyryl-[acyl-carrier protein]:malonyl-[acyl-carrier-protein] C-acyltransferase (decarboxylating) | CO(2) + 3-Oxohexanoyl-[acp] + holo-[acyl-carrier protein] ⇌ carboxyacetyl-[acyl-carrier protein] + Butyryl-[acp] | intracellular | 2.3.1.179, 2.3.1.180, 2.3.1.41, 2.3.1.85, 2.3.1.86 | PFL_0461 or PFL_1798 or PFL_3434 or PFL_0464 or PFL_1736 or PFL_3001 | -
MNXR1843_i: Butyryl-[acyl-carrier protein]:malonyl-CoA C-acyltransferase(decarboxylating, oxoacyl- and enoyl-reducing) | H(+) + NADH(2-) + But-2-enoyl-[acyl-carrier protein] ⇌ Butyryl-[acp] + NAD(+) | intracellular | 1.3.1.9, 2.3.1.86 | PFL_3306 | -
MNXR36127_i: Octanoyl-[acyl-carrier protein]:malonyl-[acyl-carrier-protein] C-acyltransferase (decarboxylating) | CO(2) + 3-Oxodecanoyl-[acp] + holo-[acyl-carrier protein] ⇌ carboxyacetyl-[acyl-carrier protein] + octanoyl-[acyl-carrier protein] | intracellular | 2.3.1.179, 2.3.1.180, 2.3.1.41, 2.3.1.85, 2.3.1.86 | PFL_0461 or PFL_1798 or PFL_3434 or PFL_0464 or PFL_1736 or PFL_3001 | -
MNXR35619_i: Malonyl-CoA:[acyl-carrier-protein] S-malonyltransferase | CoA + carboxyacetyl-[acyl-carrier protein] ⇌ malonyl-CoA(5-) + holo-[acyl-carrier protein] | intracellular | 2.3.1.0, 2.3.1.39, 2.3.1.85, 2.3.1.86 | PFL_1795 or PFL_5814 | -
MNXR358_i: Acetyl-CoA:carbon-dioxide ligase (ADP-forming) | H(+) + malonyl-CoA(5-) + ADP + phosphate ⇌ acetyl-CoA(4-) + ATP + bicarbonate | intracellular | 6.4.1.2 | PFL_0671 or PFL_0672 or PFL_1192 or PFL_2073 or PFL_4549 | -
MNXR2003_i: Palmitate:CoA ligase (AMP-forming) | diphosphate(3-) + AMP + palmitoyl-CoA ⇌ palmitate + CoA + ATP | intracellular | 6.2.1.12, 6.2.1.3 | PFL_2943 or PFL_3528 or PFL_4598 or PFL_4599 | -

Genes: PFL_3306, PFL_1187, PFL_0461, PFL_1798, PFL_3434, PFL_0464, PFL_1736, PFL_3001, PFL_0252, PFL_0462, PFL_0705, PFL_1364, PFL_1796, PFL_1850, PFL_2940, PFL_3223, PFL_3647, PFL_4842, PFL_1626, PFL_1657, PFL_6132, PFL_1737, PFL_1795, PFL_5814, PFL_2943, PFL_3528, PFL_4598, PFL_4599, PFL_0671, PFL_0672, PFL_1192, PFL_2073, PFL_4549